ceramide degradation by alpha-oxidation in an organism or community that the file does not name
Subsystem of L_lactis_3A (DriesClose/Validation-PaRMMoSaHN), a genome-scale metabolic model of an organism or community that the file does not name. It holds 57 reactions and 2 genes.

- H2O + NADP + 2,5-Dioxopentanoate <=> 2 H+ + 2-Oxoglutarate + NADPH in the cytosol. 2,5-dioxopentanoate:NADP+ 5-oxidoreductase (EC 1.2.1.3, 1.1.1.70), encoded by EABAIN_11850. KEGG R00264; MetaNetX MNXR106443.
- H2O + NAD + Acetaldehyde => 2 H+ + NADH + Acetate in the cytosol. Acetaldehyde:NAD+ oxidoreductase (EC 1.2.1.3, 1.1.1.70), encoded by EABAIN_11850. KEGG R00710; MetaNetX MNXR95749.
- 2 H+ + NADH + beta-Alanine <=> H2O + NAD + 3-Aminopropanal in the cytosol. 3-aminopropanal:NAD+ oxidoreductase (EC 1.2.1.3, 1.1.1.70), encoded by EABAIN_11850. KEGG R00904; MetaNetX MNXR95748.
- ATP + CoA + Butyrate => PPi + H+ + AMP + Butyryl-CoA in the cytosol. Butanoate:CoA ligase (AMP-forming) (EC 6.2.1.2, 6.2.1.3), encoded by EABAIN_03965. KEGG R01176; MetaNetX MNXR106852.
- ATP + CoA + Palmitate => PPi + H+ + AMP + Palmitoyl-CoA in the cytosol. Palmitate:CoA ligase (AMP-forming) (EC 6.2.1.2, 6.2.1.3), encoded by EABAIN_03965. KEGG R01280; MetaNetX MNXR99153.
- H2O + NAD + D-Glyceraldehyde => 2 H+ + NADH + Glycerate in the cytosol. D-Glyceraldehyde:NAD+ oxidoreductase (EC 1.2.1.3, 1.1.1.70), encoded by EABAIN_11850. KEGG R01752; MetaNetX MNXR100310.
- H2O + NADP + 4-Aminobutanal => 2 H+ + NADPH + GABA in the cytosol. 4-Aminobutyraldehyde:NAD+ oxidoreductase (EC 1.2.1.3, 1.1.1.70), encoded by EABAIN_11850. KEGG R01986; MetaNetX MNXR94991.
- H2O + NAD + 4-Aminobutanal => 2 H+ + NADH + GABA in the cytosol. 4-aminobutanal:NAD+ 1-oxidoreductase (EC 1.2.1.3, 1.1.1.70), encoded by EABAIN_11850. KEGG R02549; MetaNetX MNXR95191.
- H2O + NAD + Indoleacetaldehyde <=> 2 H+ + NADH + Indoleacetate in the cytosol. Indole-3-acetaldehyde:NAD+ oxidoreductase (EC 1.2.1.3, 1.1.1.70), encoded by EABAIN_11850. KEGG R02678; MetaNetX MNXR95744.
- H2O + NAD + 2-Propyn-1-al <=> 2 H+ + NADH + Propynoate in the cytosol. 2-Propyn-1-al:NAD+ oxidoreductase (EC 1.2.1.3, 1.1.1.70), encoded by EABAIN_11850. KEGG R02940; MetaNetX MNXR107839.
- 2 H2O + NAD + Glucurone => 3 H+ + NADH + D-Glucarate in the cytosol. D-Glucuronolactone:NAD+ oxidoreductase (EC 1.2.1.3, 1.1.1.70), encoded by EABAIN_11850. KEGG R02957; MetaNetX MNXR95753.
- H2O + NAD + 4-Trimethylammoniobutanal <=> 2 H+ + NADH + gamma-butyrobetaine in the cytosol. 4-Trimethylammoniobutanal:NAD+ 1-oxidoreductase (EC 1.2.1.3, 1.1.1.70), encoded by EABAIN_11850. KEGG R03283; MetaNetX MNXR108074.
- H2O + NAD + Protocatechuatealdehyde <=> 2 H+ + NADH + Homoprotocatechuate in the cytosol. 3,4-Dihydroxyphenylacetaldehyde:NAD+ oxidoreductase (EC 1.2.1.3, 1.1.1.70), encoded by EABAIN_11850. KEGG R03300; MetaNetX MNXR94831.
- H2O + NAD + 3-Oxo-2-methylpropanoate <=> 2 H+ + NADH + Methylmalonate in the cytosol. (S)-Methylmalonate semialdehyde:NAD+ oxidoreductase (EC 1.2.1.3, 1.1.1.70), encoded by EABAIN_11850.
- H2O + NAD + Imidazole acetaldehyde <=> 2 H+ + NADH + 4-Imidazoleacetate in the cytosol. Imidazole acetaldehyde:NAD+ oxidoreductase (EC 1.2.1.3, 1.1.1.70), encoded by EABAIN_11850. KEGG R04065; MetaNetX MNXR95745.
- H2O + NAD + 3alpha,7alpha-Dihydroxy-5beta-cholestan-26-al <=> 2 H+ + NADH + 3alpha,7alpha-Dihydroxy-5beta-cholestanate in the cytosol. 3alpha,7alpha-Dihydroxy-5beta-cholestan-26-al:NAD+ oxidoreductase (EC 1.2.1.3, 1.1.1.70), encoded by EABAIN_11850. KEGG R04506; MetaNetX MNXR108934.
- H2O + NAD + 3,4-Dihydroxymandelaldehyde <=> 2 H+ + NADH + Dihydroxymandelic acid in the cytosol. 3,4-Dihydroxymandelaldehyde:NAD+ oxidoreductase (EC 1.2.1.3, 1.1.1.70), encoded by EABAIN_11850. KEGG R04882; MetaNetX MNXR109188.
- H2O + NAD + 3-Methoxy-4-hydroxyphenylglycolaldehyde <=> 2 H+ + NADH + Vanillylmandelic acid in the cytosol. 3-Methoxy-4-hydroxyphenylglycolaldehyde:NAD+ oxidoreductase (EC 1.2.1.3, 1.1.1.70), encoded by EABAIN_11850. KEGG R04891; MetaNetX MNXR109196.
- H2O + NAD + 5-Hydroxyindoleacetaldehyde <=> 2 H+ + NADH + 5-Hydroxyindoleacetate in the cytosol. 5-Hydroxyindoleacetaldehyde:NAD+ oxidoreductase (EC 1.2.1.3, 1.1.1.70), encoded by EABAIN_11850. KEGG R04903; MetaNetX MNXR109205.
- H2O + NAD + N4-Acetylaminobutanal <=> 2 H+ + NADH + 4-Acetamidobutanoate in the cytosol. N4-Acetylaminobutanal:NAD+ oxidoreductase (EC 1.2.1.3, 1.1.1.70), encoded by EABAIN_11850. KEGG R05050; MetaNetX MNXR101805.
- H2O + NAD + 2-Chloroethanal <=> 2 H+ + NADH + Chloroacetic acid in the cytosol. Chloroacetaldehyde:NAD+ oxidoreductase (EC 1.2.1.3, 1.1.1.70), encoded by EABAIN_11850. KEGG R05286; MetaNetX MNXR109457.
- H2O + NAD + Perillaldehyde <=> 2 H+ + NADH + Perillic acid in the cytosol. Aldehyde:NAD+ oxidoreductase (EC 1.2.1.3, 1.1.1.70), encoded by EABAIN_11850. KEGG R06366; MetaNetX MNXR110183.
- ATP + CoA + fa1 => PPi + AMP + fa1coa in the cytosol. FACOAL140(ISO) (EC 6.2.1.2, 6.2.1.3), encoded by EABAIN_03965.
- ATP + CoA + fa4 => PPi + AMP + fa4coa in the cytosol. FACOAL150(anteiso) (EC 6.2.1.2, 6.2.1.3), encoded by EABAIN_03965.
- ATP + CoA + fa3 => PPi + AMP + fa3coa in the cytosol. FACOAL150(ISO) (EC 6.2.1.2, 6.2.1.3), encoded by EABAIN_03965.
- ATP + CoA + fa6 => PPi + AMP + fa6coa in the cytosol. FACOAL160(ISO) (EC 6.2.1.2, 6.2.1.3), encoded by EABAIN_03965.
- ATP + CoA + fa12 => PPi + AMP + fa12coa in the cytosol. FACOAL170(anteiso) (EC 6.2.1.2, 6.2.1.3), encoded by EABAIN_03965.
- ATP + CoA + fa11 => PPi + AMP + fa11coa in the cytosol. FACOAL170(ISO) (EC 6.2.1.2, 6.2.1.3), encoded by EABAIN_03965.
- ATP + CoA + Myristic acid => PPi + H+ + AMP + Myristoyl-CoA in the cytosol. acyl-coenzyme A ligase (EC 6.2.1.2, 6.2.1.3), encoded by EABAIN_03965.
- ATP [cytosol] + CoA [cytosol] + H+ [extracellular space] + Decanoate [extracellular space] => PPi [cytosol] + 2 H+ [cytosol] + AMP [cytosol] + Decanoyl-CoA [cytosol]. fatty-acid-CoA ligase (decanoate transport via vectoral Co-A coupling) (EC 6.2.1.2, 6.2.1.3), encoded by EABAIN_03965.
- ATP [cytosol] + CoA [cytosol] + H+ [extracellular space] + ddca [extracellular space] => PPi [cytosol] + 2 H+ [cytosol] + AMP [cytosol] + Lauroyl-CoA [cytosol]. fatty-acid-CoA ligase (dodecanoate transport via vectoral Co-A coupling) (EC 6.2.1.2, 6.2.1.3), encoded by EABAIN_03965.
- ATP [cytosol] + CoA [cytosol] + H+ [extracellular space] + Myristic acid [extracellular space] => PPi [cytosol] + 2 H+ [cytosol] + AMP [cytosol] + Myristoyl-CoA [cytosol]. fatty-acid-CoA ligase (tetradecanoate transport via vectoral Co-A coupling) (EC 6.2.1.2, 6.2.1.3), encoded by EABAIN_03965.
- ATP [cytosol] + CoA [cytosol] + H+ [extracellular space] + tetradecenoate [extracellular space] => PPi [cytosol] + H+ [cytosol] + AMP [cytosol] + Tetradecenoyl-CoA [cytosol]. fatty-acid-CoA ligase (tetradecenoate transport via vectoral Co-A coupling) (EC 6.2.1.2, 6.2.1.3), encoded by EABAIN_03965.
- ATP [cytosol] + CoA [cytosol] + H+ [extracellular space] + Palmitate [extracellular space] => PPi [cytosol] + 2 H+ [cytosol] + AMP [cytosol] + Palmitoyl-CoA [cytosol]. fatty-acid-CoA ligase (hexadecanoate transport via vectoral Co-A coupling) (EC 6.2.1.2, 6.2.1.3), encoded by EABAIN_03965.
- ATP [cytosol] + CoA [cytosol] + H+ [extracellular space] + hexadecenoate [extracellular space] => PPi [cytosol] + H+ [cytosol] + AMP [cytosol] + Hexadecenoyl-CoA [cytosol]. fatty-acid-CoA ligase (hexadecenoate transport via vectoral Co-A coupling) (EC 6.2.1.2, 6.2.1.3), encoded by EABAIN_03965.
- ATP [cytosol] + CoA [cytosol] + H+ [extracellular space] + ocdca [extracellular space] => PPi [cytosol] + 2 H+ [cytosol] + AMP [cytosol] + strcoa [cytosol]. fatty-acid-CoA ligase (octadecanoate transport via vectoral Co-A coupling) (EC 6.2.1.2, 6.2.1.3), encoded by EABAIN_03965.
- ATP [cytosol] + CoA [cytosol] + H+ [extracellular space] + octadecenoate [extracellular space] => PPi [cytosol] + H+ [cytosol] + AMP [cytosol] + Octadecenoyl-CoA [cytosol]. fatty-acid-CoA ligase (octadecenoate transport via vectoral Co-A coupling) (EC 6.2.1.2, 6.2.1.3), encoded by EABAIN_03965.
- ATP [cytosol] + CoA [cytosol] + H+ [extracellular space] + Hexanoate [extracellular space] => PPi [cytosol] + 2 H+ [cytosol] + AMP [cytosol] + Hexanoyl-CoA [cytosol]. fatty-acid-CoA ligase (hexanoate transport via vectoral Co-A coupling) (EC 6.2.1.2, 6.2.1.3), encoded by EABAIN_03965.
- ATP [cytosol] + CoA [cytosol] + H+ [extracellular space] + octanoate [extracellular space] => PPi [cytosol] + 2 H+ [cytosol] + AMP [cytosol] + Octanoyl-CoA [cytosol]. fatty-acid-CoA ligase (octanoate transport via vectoral Co-A coupling) (EC 6.2.1.2, 6.2.1.3), encoded by EABAIN_03965.
- ATP + CoA + octadecynoate => PPi + AMP + Octadecynoyl-CoA in the cytosol. fatty-acid--CoA ligase (octadecynoate) (EC 6.2.1.2, 6.2.1.3), encoded by EABAIN_03965.
- ATP + CoA + ocdca => PPi + H+ + AMP + strcoa in the cytosol. acyl-coenzyme A ligase (EC 6.2.1.2, 6.2.1.3), encoded by EABAIN_03965. MetaNetX MNXR99164.
- ATP + CoA + ddca => PPi + H+ + AMP + Lauroyl-CoA in the cytosol. acyl-coenzyme A ligase (EC 6.2.1.2, 6.2.1.3), encoded by EABAIN_03965. MetaNetX MNXR120051.
- ATP + CoA + Decanoate => PPi + H+ + AMP + Decanoyl-CoA in the cytosol. fatty-acid--CoA ligase (decanoate), peroxisomal (EC 6.2.1.2, 6.2.1.3), encoded by EABAIN_03965. MetaNetX MNXR118203.
- H2O + NAD + octanal <=> 2 H+ + NADH + octanoate in the cytosol. 1-octanal dehydrogenase (NAD+) (EC 1.2.1.3, 1.1.1.70), encoded by EABAIN_11850. MetaNetX MNXR95760.
- ATP + CoA + octanoate => PPi + H+ + AMP + Octanoyl-CoA in the cytosol. octanoyl-CoA ligase (EC 6.2.1.2, 6.2.1.3), encoded by EABAIN_03965. MetaNetX MNXR99205.
- H2O + NAD + 1-Octanal <=> 2 H+ + NADH + octanoate in the cytosol. fatty aldehyde dehydrogenase (EC 1.2.1.3, 1.1.1.70), encoded by EABAIN_11850.
- ATP + CoA + Fatty acid (Iso-C16:1) <=> PPi + H+ + AMP + Iso-C16:1 CoA in the cytosol. fatty-acid--CoA ligase (Iso-C16:1) (EC 6.2.1.2, 6.2.1.3), encoded by EABAIN_03965.
- ATP + CoA + Fatty acid (Anteiso-C17:1) <=> PPi + H+ + AMP + Anteiso-C17:1 CoA in the cytosol. fatty-acid--CoA ligase (anteiso-C17:1) (EC 6.2.1.2, 6.2.1.3), encoded by EABAIN_03965.
- ATP + CoA + Fatty acid (Iso-C17:1) <=> PPi + H+ + AMP + Iso-C17:1 CoA in the cytosol. fatty-acid--CoA ligase (Iso-C17:1) (EC 6.2.1.2, 6.2.1.3), encoded by EABAIN_03965.
- ATP + CoA + fa1 => PPi + AMP + Iso-C14:0 CoA in the cytosol. fatty-acid--CoA ligase (Iso-C14:0) (EC 6.2.1.2, 6.2.1.3), encoded by EABAIN_03965.
- ATP + CoA + fa4 => PPi + AMP + Anteiso-C15:0 CoA in the cytosol. fatty-acid--CoA ligase (anteiso-C15:0) (EC 6.2.1.2, 6.2.1.3), encoded by EABAIN_03965.
- ATP + CoA + fa3 => PPi + AMP + Iso-C15:0 CoA in the cytosol. fatty-acid--CoA ligase (Iso-C15:0) (EC 6.2.1.2, 6.2.1.3), encoded by EABAIN_03965.
- ATP + CoA + fa6 => PPi + AMP + Iso-C16:0 CoA in the cytosol. fatty-acid--CoA ligase (Iso-C16:0) (EC 6.2.1.2, 6.2.1.3), encoded by EABAIN_03965.
- ATP + CoA + fa11 => PPi + AMP + Iso-C17:0 CoA in the cytosol. fatty-acid--CoA ligase (Iso-C17:0) (EC 6.2.1.2, 6.2.1.3), encoded by EABAIN_03965.
- ATP + CoA + Oleate => PPi + H+ + AMP + cis-octadec-9-enoyl-coa in the cytosol. acyl coa transferase (c18:1(c9)) (EC 6.2.1.2, 6.2.1.3), encoded by EABAIN_03965. MetaNetX MNXR122919.
- H2O + NAD + 3-Butyn-1-al <=> 2 H+ + NADH + 3-Butynoate in the cytosol. 3-Butyn-1-al:NAD+ oxidoreductase (EC 1.2.1.3, 1.1.1.70), encoded by EABAIN_11850.
- H2O + NAD + 2-Oxopropanal => 2 H+ + Pyruvate + NADH in the cytosol. ALDEHYDE DEHYDROGENASE (EC 1.2.1.3, 1.1.1.70), encoded by EABAIN_11850.